One subsystem of . (ModelSEED/MicrobiomeNotebooks), a genome-scale metabolic model of Parabacteroides johnsonii DSM 18315: 6 reactions and 5 genes.
The model file names no subsystems; reactions are grouped by the subsystem or pathway that their identifiers have in BiGG, VMH, KEGG or MetaCyc, so a group may be only a fragment of its pathway.

1. Biotin:CoA ligase (AMP-forming), EC 6.2.1.11, 6.3.4.10, 6.3.4.11
   ATP + BIOT → PPi + Biotinyl-5-AMP  (cytosol)
   Genes: HENFFC_14460

2. Biotinyl-5'-AMP:apo-[carboxylase] ligase (AMP-forming), EC 6.3.4.10, 6.3.4.11, 6.3.4.15
   Biotinyl-5-AMP + Apo-[carboxylase] ⇌ AMP + H+ + Holo-[carboxylase]  (cytosol)
   Genes: HENFFC_14460

3. 6-Carboxyhexanoyl-CoA:L-alanine C-carboxyhexanoyltransferase (decarboxylating), EC 2.3.1.47
   L-Alanine + H+ + Pimeloyl-CoA → CoA + CO2 + 8-Amino-7-oxononanoate  (cytosol)
   Genes: HENFFC_09575 or HENFFC_10510

4. S-Adenosyl-L-methionine:8-amino-7-oxononanoate aminotransferase, EC 2.6.1.62
   S-Adenosyl-L-methionine + 8-Amino-7-oxononanoate ⇌ 7-8-Diaminononanoate + S-Adenosyl-4-methylthio-2-oxobutanoate  (cytosol)
   Genes: HENFFC_10505

5. 7,8-Diaminononanoate:carbon-dioxide cyclo-ligase, EC 6.3.3.3
   ATP + CO2 + 7-8-Diaminononanoate → ADP + Phosphate + 3 H+ + Dethiobiotin  (cytosol)
   Genes: HENFFC_10525

6. RXN-11484, EC 2.3.1.47
   L-Alanine + H+ + 7-Hydroxy-7-oxoheptanoyl-[acyl-carrier protein] → CO2 + 8-Amino-7-oxononanoate + ACP  (cytosol)
   Genes: HENFFC_09575 or HENFFC_10510

Genes: HENFFC_14460, HENFFC_10505, HENFFC_10525, HENFFC_09575, HENFFC_10510

Subsystem: Biotin metabolism